KBase model GCF_000276685.1: Lysine degradation
Organism: Taylorella equigenitalis ATCC 35865
3 reactions and 2 genes.
The model file names no subsystems; reactions are grouped by the subsystem or pathway that their identifiers have in BiGG, VMH, KEGG or MetaCyc, so a group may be only a fragment of its pathway.

1. L-lysine carboxy-lyase (cadaverine-forming), EC 4.1.1.18
   L-Lysine + H+ => CO2 + Cadaverine  (cytosol)
   Genes: KUI_RS07185

2. 6-Amino-2-oxohexanoate cyclation
   2-Oxo-6-aminocaproate => H2O + H+ + delta1-Piperideine-2-carboxylate  (cytosol)

3. L-Pipecolate:oxygen 1,6-oxidoreductase, EC 1.5.3.7
   O2 + L-Pipecolate => H2O2 + H+ + delta1-Piperideine-6-L-carboxylate  (cytosol)
   Genes: KUI_RS05040